Folate Metabolism in Pseudomonas putida KT2440
Subsystem of iJN746 (mtefagh/sparseQFCA.jl), a genome-scale metabolic model of Pseudomonas putida KT2440. It holds 4 reactions and 10 genes.
The model file names no subsystems; reactions are grouped by the subsystem or pathway that their identifiers have in BiGG, VMH, KEGG or MetaCyc, so a group may be only a fragment of its pathway.

reaction | equation | compartment | EC | gene rule | PMID
FTHFD: Formyltetrahydrofolate deformylase | 10-Formyltetrahydrofolate + 0.34601 H2O + 0.65399 NADH + 0.65399 O2 + 0.65399 Vanillate => 0.65399 3,4-Dihydroxybenzoate + 0.65399 Formaldehyde + Formate + 0.34601 H+ + 0.65399 NAD+ + 5,6,7,8-Tetrahydrofolate | cytosol | 3.5.1.10 | PP_1943 and PP_3736 and PP_3737 | -
GLYCL: Glycine Cleavage System | Glycine + NAD+ + 5,6,7,8-Tetrahydrofolate => CO2 + 5,10-Methylenetetrahydrofolate + NADH + Ammonium | cytosol | 1.4.4.2, 1.8.1.4, 2.1.2.10 | PP_4187 and PP_5192 and PP_5193 and PP_5194 | -
MTHFR3: 5 10 methylenetetrahydrofolatereductase  NADPH | 2 H+ + 5,10-Methylenetetrahydrofolate + NADPH => 5-Methyltetrahydrofolate + NADP+ | cytosol | 1.5.1.20 | PP_4977 | -
FOLD3: Dihydropteroate synthase | 2 Amino 4 hydroxy 6 hydroxymethyl 7 8 dihydropteridine C7H9N5O2 + 4-Aminobenzoate + ATP C10H12N5O13P3 + 1.05095 H+ + 2.05095 NADH + 2.05095 O2 + 2.05095 Vanillate => 2.05095 3,4-Dihydroxybenzoate + AMP C10H12N5O7P + Dihydropteroate + 2.05095 Formaldehyde + 2.05095 H2O + 2.05095 NAD+ + Diphosphate | cytosol | 2.5.1.15 | PP_4717 and PP_4698 and PP_3736 and PP_3737 | -

Genes: PP_1943, PP_3736, PP_3737, PP_4187, PP_5192, PP_5193, PP_5194, PP_4977, PP_4717, PP_4698